A KEGG organism pathway
Organism: Achromobacter xylosoxidans NCTC10807 (Prokaryotes > Bacteria > Betaproteobacteria > Achromobacter)
Derived from the reference map by orthology, which does not show that the pathway is active here.

## Genes
- mshA_4 (ERS451415_04367): D-inositol-3-phosphate glycosyltransferase [K03208]
- lacA (ERS451415_04366): Galactoside O-acetyltransferase [K03818; EC 2.3.1.-]
- dltB_2 (ERS451415_01591): D-alanyl-lipoteichoic acid biosynthesis protein DltB [K19294]
- ERS451415_01592: Uncharacterised protein [K19295]
- ERS451415_01593: Uncharacterised protein [K19295]
- ERS451415_01588: Alginate O-acetyl transferase AlgF [K19296]
- pgaC (ERS451415_02128): Poly-beta-1%2C6-N-acetyl-D-glucosamine synthase [K11936; EC 2.4.1.-]
- pgaD (ERS451415_02127): Biofilm PGA synthesis protein PgaD [K11937]
- cysE (ERS451415_04349): Serine acetyltransferase [K00640; EC 2.3.1.30]

This pathway is Exopolysaccharide biosynthesis - Achromobacter xylosoxidans NCTC10807.
KEGG pathway axx00543
Class: Metabolism > Glycan biosynthesis and metabolism

Extracellular polysaccharides or exopolysaccharides (EPS) are diverse macromolecules synthesized by microorganisms and secreted into the surrounding environment. Major parts of biofilms for bacterial communities are formed by exopolysaccharides, such as colonic acid, alginate, Psl polysaccharide, poly-N-acetyl-glucosamine and vibrio polysaccharide. Other examples of EPSs include amylovoran and stewartan in plant-pathogenic bacteria, as well as industrially used xanthan.
